AGORA2 Acinetobacter baumannii AB900: Ascorbate and aldarate metabolism
Organism: Acinetobacter baumannii AB900
5 reactions and 4 genes.

1. L-Arabinonate hydro-lyase, EC 4.2.1.25
   L-Arabinonate ⇌ 2-Dehydro-3-deoxy-L-pentonate + H2O  (cytosol)
   Genes: ABBFB_RS18220

2. galactarate dehydratase, EC 4.2.1.42
   D-Galactarate → 5-Dehydro-4-deoxy-D-glucarate + H2O  (cytosol)
   Genes: ABBFB_RS18100

3. 5-Dehydro-4-deoxy-D-glucarate hydro-lyase (decarboxylating), irreversible
   5-Dehydro-4-deoxy-D-glucarate + H+ → 2,5-Dioxopentanoate + CO2 + H2O  (cytosol)
   Genes: ABBFB_RS13885

4. glucarate dehydratase, EC 4.2.1.40
   D-glucarate(2-) → 5-Dehydro-4-deoxy-D-glucarate + H2O  (cytosol)
   Genes: ABBFB_RS18090

5. D-glucarate hydro-lyase, EC 4.2.1.40
   D-glucarate(2-) → 2-Dehydro-3-deoxy-D-glucarate + H2O  (cytosol)
   Genes: ABBFB_RS18090

Genes: ABBFB_RS18220, ABBFB_RS13885, ABBFB_RS18100, ABBFB_RS18090